A KEGG organism pathway
Organism: Candidatus Portiera aleyrodidarum AD-CAI (Prokaryotes > Bacteria > other Gammaproteobacteria > Portiera)
Derived from the reference map by orthology, which does not show that the pathway is active here.

[Reactions]
- Tetrahydrofolate <=> 5,10-Methylenetetrahydrofolate. 5,10-Methylenetetrahydrofolate + Glycine + H2O <=> Tetrahydrofolate + L-Serine (R00945, EC 2.1.2.1). Catalysed by glycine hydroxymethyltransferase: glyA (PAD_194).
- 5,10-Methylenetetrahydrofolate => 5-Methyltetrahydrofolate. 5-Methyltetrahydrofolate + NAD+ <=> 5,10-Methylenetetrahydrofolate + NADH + H+ (R07168, EC 1.5.1.54). Catalysed by methylenetetrahydrofolate reductase (NADH): metF (PAD_225).

This pathway is One carbon pool by folate - Candidatus Portiera aleyrodidarum AD-CAI.
KEGG pathway plc00670
Class: Metabolism > Metabolism of cofactors and vitamins
